Transport in Helicobacter cetorum MIT 00-7128
Subsystem of KBase model GCF_000259255.1, a genome-scale metabolic model of Helicobacter cetorum MIT 00-7128. It holds 52 reactions and 17 genes.
The model file names no subsystems; reactions are grouped by the subsystem or pathway that their identifiers have in BiGG, VMH, KEGG or MetaCyc, so a group may be only a fragment of its pathway.

1. ADNt2r
   H+ [extracellular space] + Adenosine [extracellular space] ⇌ H+ [cytosol] + Adenosine [cytosol]
   Genes: HCW_RS04005

2. L-methionine R-oxide transport via ABC system
   H2O [cytosol] + ATP [cytosol] + L-methionine R-oxide [extracellular space] → ADP [cytosol] + Phosphate [cytosol] + H+ [cytosol] + L-methionine R-oxide [cytosol]
   Genes: HCW_RS00415 and HCW_RS00350

3. Lead (Pb+2) ABC transporter
   H2O [cytosol] + ATP [cytosol] + Pb [cytosol] → ADP [cytosol] + Phosphate [cytosol] + H+ [cytosol] + Pb [extracellular space]
   Genes: HCW_RS01405

4. oligopeptide-transporting ATPase, EC 3.6.3.23, 3.A.1.5.-
   H2O [cytosol] + ATP [cytosol] + L-alanylglycine [extracellular space] → ADP [cytosol] + Phosphate [cytosol] + H+ [cytosol] + L-alanylglycine [cytosol]
   Genes: HCW_RS07875 or HCW_RS07880 or HCW_RS08360

5. deoxyuridine transport in via proton symport
   H+ [extracellular space] + Deoxyuridine [extracellular space] ⇌ H+ [cytosol] + Deoxyuridine [cytosol]
   Genes: HCW_RS04005

6. Dipeptide transport via ABC system (ala-thr), EC 3.A.1.5.-
   H2O [cytosol] + ATP [cytosol] + ala-L-Thr-L [extracellular space] → ADP [cytosol] + Phosphate [cytosol] + H+ [cytosol] + ala-L-Thr-L [cytosol]
   Genes: HCW_RS07875 or HCW_RS07880 or HCW_RS08360

7. phosphate ABC transporter permease protein
   PPi [cytosol] + H+ [cytosol] → PPi [extracellular space] + H+ [extracellular space]
   Genes: HCW_RS01480

8. Dipeptide transport via ABC system (ala-glu), EC 3.A.1.5.-
   H2O [cytosol] + ATP [cytosol] + ala-L-glu-L [extracellular space] → ADP [cytosol] + Phosphate [cytosol] + H+ [cytosol] + ala-L-glu-L [cytosol]
   Genes: HCW_RS07875 or HCW_RS07880 or HCW_RS08360

9. INSt2r
   H+ [extracellular space] + Inosine [extracellular space] ⇌ H+ [cytosol] + Inosine [cytosol]
   Genes: HCW_RS04005

10. Transport of cytidine, extracellular
   H+ [extracellular space] + Cytidine [extracellular space] ⇌ H+ [cytosol] + Cytidine [cytosol]
   Genes: HCW_RS04005

11. Transport of thymidine, extracellular
   H+ [extracellular space] + Thymidine [extracellular space] ⇌ H+ [cytosol] + Thymidine [cytosol]
   Genes: HCW_RS04005

12. Branched chain amino acid:H+ symporter (Leucine)
   H+ [extracellular space] + L-Leucine [extracellular space] ⇌ H+ [cytosol] + L-Leucine [cytosol]
   Genes: HCW_RS00815

13. oligopeptide-transporting ATPase, EC 3.6.3.23, 3.A.1.5.-
   H2O [cytosol] + ATP [cytosol] + Cys-Gly [extracellular space] → ADP [cytosol] + Phosphate [cytosol] + H+ [cytosol] + Cys-Gly [cytosol]
   Genes: HCW_RS07875 or HCW_RS07880 or HCW_RS08360

14. nickel transport via ABC system, EC 3.6.3.24, 7.2.2.i
   H2O [cytosol] + ATP [cytosol] + Ni2+ [extracellular space] → ADP [cytosol] + Phosphate [cytosol] + H+ [cytosol] + Ni2+ [cytosol]
   Genes: HCW_RS03365

15. oligopeptide-transporting ATPase, EC 3.6.3.23, 3.A.1.5.-
   H2O [cytosol] + ATP [cytosol] + Gly-Met [extracellular space] → ADP [cytosol] + Phosphate [cytosol] + H+ [cytosol] + Gly-Met [cytosol]
   Genes: HCW_RS07875 or HCW_RS07880 or HCW_RS08360

16. cytochrome oxidase bo3 (ubiquinol-8: 2.5 protons)
   0.5 O2 [cytosol] + 2.5 H+ [cytosol] + Ubiquinol-8 [cytosol] → H2O [cytosol] + 2.5 H+ [extracellular space] + Ubiquinone-8 [cytosol]
   Genes: HCW_RS00485 and HCW_RS00480

17. Transport of deoxyadenosine, extracellular
   H+ [extracellular space] + Deoxyadenosine [extracellular space] ⇌ H+ [cytosol] + Deoxyadenosine [cytosol]
   Genes: HCW_RS04005

18. oligopeptide-transporting ATPase, EC 3.6.3.23, 3.A.1.5.-
   H2O [cytosol] + ATP [cytosol] + ala-L-asp-L [extracellular space] → ADP [cytosol] + Phosphate [cytosol] + H+ [cytosol] + ala-L-asp-L [cytosol]
   Genes: HCW_RS07875 or HCW_RS07880 or HCW_RS08360

19. Transport of deoxycytidine, extracellular
   H+ [extracellular space] + Deoxycytidine [extracellular space] ⇌ H+ [cytosol] + Deoxycytidine [cytosol]
   Genes: HCW_RS04005

20. Branched chain amino acid:H+ symporter (Isoleucine)
   H+ [extracellular space] + L-Isoleucine [extracellular space] ⇌ H+ [cytosol] + L-Isoleucine [cytosol]
   Genes: HCW_RS00815

21. Gly-Phe ABC transporters, EC 3.A.1.5.-
   H2O [cytosol] + ATP [cytosol] + Gly-Phe [extracellular space] → ADP [cytosol] + Phosphate [cytosol] + H+ [cytosol] + Gly-Phe [cytosol]
   Genes: HCW_RS07875 or HCW_RS07880 or HCW_RS08360

22. SERt2, EC 2.A.42.-.-
   L-Serine [extracellular space] + H+ [extracellular space] ⇌ L-Serine [cytosol] + H+ [cytosol]
   Genes: HCW_RS02625

23. Gly-Cys ABC transporters, EC 3.A.1.5.-
   H2O [cytosol] + ATP [cytosol] + Gly-Cys [extracellular space] → ADP [cytosol] + Phosphate [cytosol] + H+ [cytosol] + Gly-Cys [cytosol]
   Genes: HCW_RS07875 or HCW_RS07880 or HCW_RS08360

24. deoxyguanosine transport in via proton symport
   H+ [extracellular space] + Deoxyguanosine [extracellular space] ⇌ H+ [cytosol] + Deoxyguanosine [cytosol]
   Genes: HCW_RS04005

25. oligopeptide-transporting ATPase, EC 3.6.3.23, 3.A.1.5.-
   H2O [cytosol] + ATP [cytosol] + Gly-Gln [extracellular space] → ADP [cytosol] + Phosphate [cytosol] + H+ [cytosol] + Gly-Gln [cytosol]
   Genes: HCW_RS07875 or HCW_RS07880 or HCW_RS08360

26. deoxyinosine transport in via proton symport
   H+ [extracellular space] + Deoxyinosine [extracellular space] ⇌ H+ [cytosol] + Deoxyinosine [cytosol]
   Genes: HCW_RS04005

27. Inorganic phosphate transporter, EC 2.A.20.-.-
   Phosphate [extracellular space] + H+ [extracellular space] ⇌ Phosphate [cytosol] + H+ [cytosol]
   Genes: HCW_RS01480

28. Gly-Try ABC transporters, EC 3.A.1.5.-
   H2O [cytosol] + ATP [cytosol] + Gly-Tyr [extracellular space] → ADP [cytosol] + Phosphate [cytosol] + H+ [cytosol] + Gly-Tyr [cytosol]
   Genes: HCW_RS07875 or HCW_RS07880 or HCW_RS08360

29. Proton sodium antiport
   H+ [cytosol] + Na+ [extracellular space] ⇌ H+ [extracellular space] + Na+ [cytosol]
   Genes: HCW_RS00545 or HCW_RS07590 or HCW_RS07590

30. cobalt transport in/out via permease (no H+)
   Co2+ [cytosol] ⇌ Co2+ [extracellular space]
   Genes: HCW_RS00900

31. L-methionine S-oxide transport via ABC system
   H2O [cytosol] + ATP [cytosol] + L-Methionine S-oxide [extracellular space] → ADP [cytosol] + Phosphate [cytosol] + H+ [cytosol] + L-Methionine S-oxide [cytosol]
   Genes: HCW_RS00415 and HCW_RS00350

32. oligopeptide-transporting ATPase, EC 3.6.3.23, 3.A.1.5.-
   H2O [cytosol] + ATP [cytosol] + Ala-Leu [extracellular space] → ADP [cytosol] + Phosphate [cytosol] + H+ [cytosol] + Ala-Leu [cytosol]
   Genes: HCW_RS07875 or HCW_RS07880 or HCW_RS08360

33. oligopeptide-transporting ATPase, EC 3.6.3.23
   H2O [cytosol] + ATP [cytosol] + gly-asp-L [extracellular space] → ADP [cytosol] + Phosphate [cytosol] + H+ [cytosol] + gly-asp-L [cytosol]
   Genes: HCW_RS07875 or HCW_RS07880 or HCW_RS08360

34. Dipeptide transport via ABC system (gly-pro-L), EC 3.A.1.5.-
   H2O [cytosol] + ATP [cytosol] + gly-pro-L [extracellular space] → ADP [cytosol] + Phosphate [cytosol] + H+ [cytosol] + gly-pro-L [cytosol]
   Genes: HCW_RS07875 or HCW_RS07880 or HCW_RS08360

35. sulfate transport in via proton symport, EC 2.A.53.-.-
   Sulfate [extracellular space] + H+ [extracellular space] ⇌ Sulfate [cytosol] + H+ [cytosol]
   Genes: HCW_RS06345

36. Gly-Leu ABC transporters, EC 3.A.1.5.-
   H2O [cytosol] + ATP [cytosol] + Gly-Leu [extracellular space] → ADP [cytosol] + Phosphate [cytosol] + H+ [cytosol] + Gly-Leu [cytosol]
   Genes: HCW_RS07875 or HCW_RS07880 or HCW_RS08360

37. O2 transport via diffusion
   O2 [extracellular space] ⇌ O2 [cytosol]

38. Dipeptide transport via ABC system (gly-glu)
   H2O [cytosol] + ATP [cytosol] + gly-glu-L [extracellular space] → ADP [cytosol] + Phosphate [cytosol] + H+ [cytosol] + gly-glu-L [cytosol]
   Genes: HCW_RS07875 or HCW_RS07880 or HCW_RS08360

39. L-valine transport in via proton symport
   H+ [extracellular space] + L-Valine [extracellular space] ⇌ H+ [cytosol] + L-Valine [cytosol]
   Genes: HCW_RS00815

40. oligopeptide-transporting ATPase, EC 3.6.3.23, 3.A.1.5.-
   H2O [cytosol] + ATP [cytosol] + Ala-Gln [extracellular space] → ADP [cytosol] + Phosphate [cytosol] + H+ [cytosol] + Ala-Gln [cytosol]
   Genes: HCW_RS07875 or HCW_RS07880 or HCW_RS08360

41. Dipeptide transport via ABC system (met-ala), EC 3.A.1.5.-
   H2O [cytosol] + ATP [cytosol] + met-L-ala-L [extracellular space] → ADP [cytosol] + Phosphate [cytosol] + H+ [cytosol] + met-L-ala-L [cytosol]
   Genes: HCW_RS07875 or HCW_RS07880 or HCW_RS08360

42. Dipeptide transport via ABC system (gly-asn), EC 3.A.1.5.-
   H2O [cytosol] + ATP [cytosol] + gly-asn-L [extracellular space] → ADP [cytosol] + Phosphate [cytosol] + H+ [cytosol] + gly-asn-L [cytosol]
   Genes: HCW_RS07875 or HCW_RS07880 or HCW_RS08360

43. oligopeptide-transporting ATPase, EC 3.6.3.23, 3.A.1.5.-
   H2O [cytosol] + ATP [cytosol] + Ala-His [extracellular space] → ADP [cytosol] + Phosphate [cytosol] + H+ [cytosol] + Ala-His [cytosol]
   Genes: HCW_RS07875 or HCW_RS07880 or HCW_RS08360

44. CO2 transporter via diffusion
   CO2 [extracellular space] ⇌ CO2 [cytosol]

45. Glycoaldehydye reversible transport
   Glycolaldehyde [cytosol] → Glycolaldehyde [extracellular space]

46. chlorideion transport out via diffusion
   Cl- [extracellular space] → Cl- [cytosol]

47. Ammonia transport via diffusion
   NH3 [extracellular space] → NH3 [cytosol]

48. ZN2t4
   Zn2+ [extracellular space] + H+ [cytosol] + K+ [cytosol] → Zn2+ [cytosol] + H+ [extracellular space] + K+ [extracellular space]

49. Copper transport via ABC system
   H2O [cytosol] + ATP [cytosol] + Cu2+ [extracellular space] → ADP [cytosol] + Phosphate [cytosol] + Cu2+ [cytosol] + H+ [cytosol]
   Genes: HCW_RS01405

50. Copper-transporting ATPase, EC 3.6.3.-, 3.6.3.4, 3.A.3.-.-
   H2O [cytosol] + ATP [cytosol] + Cu2+ [cytosol] → ADP [cytosol] + Phosphate [cytosol] + Cu2+ [extracellular space] + H+ [cytosol]
   Genes: HCW_RS01405

51. Mg2+-importing ATPase, EC 3.6.3.2, 7.2.2.m
   H2O [cytosol] + ATP [cytosol] + Mg [extracellular space] → ADP [cytosol] + Phosphate [cytosol] + H+ [cytosol] + Mg [cytosol]

52. magnesium transport in/out via permease (no H+), EC 1.A.35.-.-
   Mg [cytosol] ⇌ Mg [extracellular space]
   Genes: HCW_RS00900

Genes: HCW_RS04005, HCW_RS00415, HCW_RS00350, HCW_RS01405, HCW_RS07875, HCW_RS07880, HCW_RS08360, HCW_RS01480, HCW_RS00815, HCW_RS03365, HCW_RS00485, HCW_RS00480, HCW_RS02625, HCW_RS00545, HCW_RS07590, HCW_RS00900, HCW_RS06345